A KEGG organism pathway
Organism: Microbulbifer sp. A4B17 (Prokaryotes > Bacteria > other Gammaproteobacteria > Microbulbifer)
Derived from the reference map by orthology, which does not show that the pathway is active here.

## Reactions
- L-Tyrosine <=> 3-(4-Hydroxyphenyl)pyruvate. L-Tyrosine + 2-Oxoglutarate <=> 3-(4-Hydroxyphenyl)pyruvate + L-Glutamate (R00734, EC 2.6.1.1, 2.6.1.9). Catalysed by aspartate aminotransferase: BTJ40_08830; histidinol-phosphate aminotransferase: BTJ40_18955.
- Prephenate => 3-(4-Hydroxyphenyl)pyruvate. Prephenate + NAD+ <=> 3-(4-Hydroxyphenyl)pyruvate + CO2 + NADH + H+ (R01728, EC 1.3.1.12). Catalysed by cyclohexadieny/prephenate dehydrogenase / 3-phosphoshikimate 1-carboxyvinyltransferase: BTJ40_15000.

This pathway is Novobiocin biosynthesis - Microbulbifer sp. A4B17.
KEGG pathway mii00401
Class: Metabolism > Biosynthesis of other secondary metabolites
